AGORA2 Staphylococcus epidermidis NIHLM067: Glycerophospholipid metabolism (part 1 of 2)
Organism: Staphylococcus epidermidis NIHLM067
175 reactions and 65 genes.

1. 14-methyl-hexa-decanoyl-ACP[acyl-carrier-protein] transferase, EC 2.3.1.180
   14-methyl-hexa-decanoyl-ACP + Coenzyme A <=> acyl carrier protein + fa12coa,Anteiso-C17:0 CoA Anteisoheptadecanoyl-CoA  (cytosol)
   Genes: HMPREF9991_RS06480 or WP_001830062.1

2. 2-methylbutanoyl-CoA[acyl-carrier-protein] transferase, EC 2.3.1.180
   2-methylbutanoyl-CoA(4-) + acyl carrier protein <=> 2-methylbutanoyl-ACP,2-methylbutyryl-ACP + Coenzyme A  (cytosol)
   Genes: HMPREF9991_RS06480 or WP_001830062.1

3. 12-methyl-tetra-decanoyl-ACP[acyl-carrier-protein] transferase, EC 2.3.1.180
   12-methyl-tetra-decanoyl-ACP + Coenzyme A <=> acyl carrier protein + fa4coa,Anteiso-C15:0 CoA Anteisopentadecanoyl-CoA  (cytosol)
   Genes: WP_001830062.1 or HMPREF9991_RS06480

4. 2-methylpropionyl-CoA[acyl-carrier-protein] transferase, EC 2.3.1.180
   acyl carrier protein + isobutyryl-CoA(4-) <=> 2-methylpropionyl-ACP,isobutyryl-ACP + Coenzyme A  (cytosol)
   Genes: HMPREF9991_RS06480 or WP_001830062.1

5. 14-methyl-pentadecanoyl-ACP[acyl-carrier-protein] transferase, EC 2.3.1.180
   14-methyl-pentadecanoyl-ACP + Coenzyme A <=> acyl carrier protein + fa6coa,Iso-C16:0 CoA Isohexadecanoyl-CoA  (cytosol)
   Genes: HMPREF9991_RS06480 or WP_001830062.1

6. 15-methyl-hexa-decanoyl-ACP[acyl-carrier-protein] transferase, EC 2.3.1.180
   15-methyl-hexa-decanoyl-ACP + Coenzyme A <=> acyl carrier protein + fa11coa, Iso-C17:0 CoA Isoheptadecanoyl-CoA  (cytosol)
   Genes: WP_001830062.1 or HMPREF9991_RS06480

7. 13-methyl-tetra-decanoyl-ACP[acyl-carrier-protein] transferase, EC 2.3.1.180
   13-methyl-tetra-decanoyl-ACP + Coenzyme A <=> acyl carrier protein + fa3coa,Iso-C15:0 CoA Isopentadecanoyl-CoA  (cytosol)
   Genes: HMPREF9991_RS06480 or WP_001830062.1

8. 12-methyl-tridecanoyl-ACP[acyl-carrier-protein] transferase, EC 2.3.1.180
   12-methyl-tridecanoyl-ACP + Coenzyme A <=> acyl carrier protein + fa1coa,Iso-C14:0 CoA Isotetradecanoyl-CoA  (cytosol)
   Genes: HMPREF9991_RS06480 or WP_001830062.1

9. 3-methylbutanoyl-CoA[acyl-carrier-protein] transferase, EC 2.3.1.180
   acyl carrier protein + Isovaleryl-CoA <=> 3-methylbutanoyl-ACP,isovaleryl-ACP + Coenzyme A  (cytosol)
   Genes: HMPREF9991_RS06480 or WP_001830062.1

10. hexadecanoyl-ACP[acyl-carrier-protein] transferase, EC 2.3.1.180
   Coenzyme A + Palmitoyl-ACP (n-C16:0ACP) <=> acyl carrier protein + Palmitoyl-CoA (n-C16:0CoA)  (cytosol)
   Genes: HMPREF9991_RS06480 or WP_001830062.1

11. stearyl-ACP[acyl-carrier-protein] transferase, EC 2.3.1.180
   Coenzyme A + Octadecanoyl-ACP (n-C18:0ACP) <=> acyl carrier protein + Stearoyl-CoA (n-C18:0CoA)  (cytosol)
   Genes: HMPREF9991_RS06480 or WP_001830062.1

12. tetradecanoyl-ACP[acyl-carrier-protein] transferase, EC 2.3.1.180
   Coenzyme A + Myristoyl-ACP (n-C14:0ACP) <=> acyl carrier protein + Tetradecanoyl-CoA (n-C14:0CoA)  (cytosol)
   Genes: HMPREF9991_RS06480 or WP_001830062.1

13. myristoyl-1-acylglycerol-3-phosphate O-acyltransferase, EC 2.3.1.51
   1-tetradecanoyl-sn-glycerol 3-phosphate + Tetradecanoyl-CoA (n-C14:0CoA) => Coenzyme A + 1,2-ditetradecanoyl-sn-glycerol 3-phosphate  (cytosol)
   Genes: HMPREF9991_RS04185 or EQW00_RS05675

14. CDP-diacylglycerol synthetase (n-C14:0), EC 2.7.7.41
   CTP + proton + 1,2-ditetradecanoyl-sn-glycerol 3-phosphate => CDP-1,2-ditetradecanoylglycerol + Diphosphate  (cytosol)
   Genes: EQW00_RS07940 or HMPREF9991_RS06630

15. Phosphatidylglycerol synthase (n-C14:0), EC 2.7.8.5
   CDP-1,2-ditetradecanoylglycerol + Glycerol 3-phosphate => CMP + proton + Phosphatidylglycerophosphate (ditetradecanoyl, n-C14:0)  (cytosol)
   Genes: WP_002439546.1 or HMPREF9991_RS06740

16. stearoyl-1-acylglycerol-3-phosphate O-acyltransferase, EC 2.3.1.51
   1-octadecanoyl-sn-glycerol 3-phosphate + Stearoyl-CoA (n-C18:0CoA) => Coenzyme A + 1,2-dioctadecanoyl-sn-glycerol 3-phosphate  (cytosol)
   Genes: EQW00_RS05675 or HMPREF9991_RS04185

17. CDP-diacylglycerol synthetase (n-C18:0), EC 2.7.7.41
   CTP + proton + 1,2-dioctadecanoyl-sn-glycerol 3-phosphate => CDP-1,2-dioctadecanoylglycerol + Diphosphate  (cytosol)
   Genes: EQW00_RS07940 or HMPREF9991_RS06630

18. Phosphatidylglycerol synthase (n-C18:0), EC 2.7.8.5
   CDP-1,2-dioctadecanoylglycerol + Glycerol 3-phosphate => CMP + proton + Phosphatidylglycerophosphate (dioctadecanoyl, n-C18:0)  (cytosol)
   Genes: HMPREF9991_RS06740 or WP_002439546.1

19. phosphatidylglycerol phosphate phosphatase (n-C18:0), EC 3.1.3.27
   Water + Phosphatidylglycerophosphate (dioctadecanoyl, n-C18:0) => Phosphatidylglycerol (dioctadecanoyl, n-C18:0) + hydrogenphosphate  (cytosol)

20. stearoyl-cardiolipin synthase, EC 2.7.8.-
   2 Phosphatidylglycerol (dioctadecanoyl, n-C18:0) <=> cardiolipin (tetraoctadecanoyl, n-C18:0) + Glycerol  (cytosol)
   Genes: HMPREF9991_RS06910

21. myristoyl-cardiolipin synthase, EC 2.7.8.-
   2 Phosphatidylglycerol (ditetradecanoyl, n-C14:0) <=> cardiolipin (tetratetradecanoyl, n-C14:0) + Glycerol  (cytosol)
   Genes: HMPREF9991_RS06910

22. palmitoyl-cardiolipin synthase, EC 2.7.8.-
   2 Phosphatidylglycerol (dihexadecanoyl, n-C16:0) <=> cardiolipin (tetrahexadecanoyl, n-C16:0) + Glycerol  (cytosol)
   Genes: HMPREF9991_RS06910

23. anteisopentadecanoyl-cardiolipin synthase, EC 2.7.8.-
   2 Phosphatidylglycerol (12-methyl-tetradecanoyl, anteiso-C15) <=> cardiolipin (12-methyl-tetradecanoyl, anteiso-C15) + Glycerol  (cytosol)
   Genes: HMPREF9991_RS06910

24. anteisoheptadecanoyl-cardiolipin synthase, EC 2.7.8.-
   2 Phosphatidylglycerol (14-methyl-hexadecanoyl, anteiso-C17) <=> cardiolipin (14-methyl-hexadecanoyl, anteiso-C17) + Glycerol  (cytosol)
   Genes: HMPREF9991_RS06910

25. isotetradecanoyl-cardiolipin synthase, EC 2.7.8.-
   2 Phosphatidylglycerol (12-methyltridecanoyl, iso-C14) <=> cardiolipin (12-methyl-tridecanoyl, iso-C14) + Glycerol  (cytosol)
   Genes: HMPREF9991_RS06910

26. isopentadecanoyl-cardiolipin synthase, EC 2.7.8.-
   2 Phosphatidylglycerol (13-methyltetradecanoyl, iso-C15) <=> cardiolipin (13-methyl-tetradecanoyl, iso-C15) + Glycerol  (cytosol)
   Genes: HMPREF9991_RS06910

27. isohexadecanoyl-cardiolipin synthase, EC 2.7.8.-
   2 Phosphatidylglycerol (14-methylpentadecanoyl, iso-C16) <=> cardiolipin (14-methyl-pentadecanoyl, iso-C16) + Glycerol  (cytosol)
   Genes: HMPREF9991_RS06910

28. isoheptadecanoyl-cardiolipin synthase, EC 2.7.8.-
   2 Phosphatidylglycerol (15-methyl-hexadecanoyl, iso-C17) <=> cardiolipin (15-methyl-hexadecanoyl, iso-C17) + Glycerol  (cytosol)
   Genes: HMPREF9991_RS06910

29. Glycerol dehydrogenase, EC 1.1.1.6
   Glycerol + Nicotinamide adenine dinucleotide => glycerone + proton + Nicotinamide adenine dinucleotide - reduced  (cytosol)
   Genes: (EQW00_RS01175 or HMPREF9991_RS10350) or (EQW00_RS01175 or HMPREF9991_RS10350)

30. Glycerol Kinase, EC 2.7.1.30
   ATP + Glycerol => ADP + Glycerol 3-phosphate + proton  (cytosol)
   Genes: WP_002439580.1 or HMPREF9991_RS06825

31. glycerol-3-phosphate acyltransferase (C12:0), EC 2.3.1.15
   Dodecanoyl-ACP (n-C12:0ACP) + Glycerol 3-phosphate => 1-acyl-sn-glycerol 3-phosphate(2-) + acyl carrier protein  (cytosol)
   Genes: plsY or (HMPREF9991_RS06475 and HMPREF9991_RS08195)

32. 1-tetradecanoyl-sn-glycerol 3-phosphate O-acyltransferase (n-C12:0), EC 2.3.1.51
   1-acyl-sn-glycerol 3-phosphate(2-) + Dodecanoyl-ACP (n-C12:0ACP) => acyl carrier protein + 1,2-didodecanoyl-sn-glycerol 3-phosphate  (cytosol)
   Genes: HMPREF9991_RS04185 or EQW00_RS05675

33. CDP-diacylglycerol synthetase (n-C12:0), EC 2.7.7.41
   CTP + proton + 1,2-didodecanoyl-sn-glycerol 3-phosphate => CDP-1,2-didodecanoylglycerol + Diphosphate  (cytosol)
   Genes: HMPREF9991_RS06630 or EQW00_RS07940

34. Phosphatidylglycerol synthase (n-C12:0), EC 2.7.8.5
   CDP-1,2-didodecanoylglycerol + Glycerol 3-phosphate => CMP + proton + Phosphatidylglycerophosphate (didodecanoyl, n-C12:0)  (cytosol)
   Genes: WP_002439546.1 or HMPREF9991_RS06740

35. Lysophospholipase L1 (2-acylglycerophosphotidate, n-C12:0), EC 3.1.1.5
   1-acyl-sn-glycerol 3-phosphate(2-) + Water => laurate + Glycerol 3-phosphate + proton  (cytosol)
   Genes: HMPREF9991_RS00035 or WP_001832556.1 or EQW00_RS05520 or HMPREF9991_RS06835

36. glycerol-3-phosphate acyltransferase (C14:0), EC 2.3.1.15
   Glycerol 3-phosphate + Myristoyl-ACP (n-C14:0ACP) => 1-tetradecanoyl-sn-glycerol 3-phosphate + acyl carrier protein  (cytosol)
   Genes: plsY or (HMPREF9991_RS06475 and HMPREF9991_RS08195)

37. 1-tetradecanoyl-sn-glycerol 3-phosphate O-acyltransferase (n-C14:0), EC 2.3.1.51
   1-tetradecanoyl-sn-glycerol 3-phosphate + Myristoyl-ACP (n-C14:0ACP) => acyl carrier protein + 1,2-ditetradecanoyl-sn-glycerol 3-phosphate  (cytosol)
   Genes: HMPREF9991_RS04185 or EQW00_RS05675

38. Lysophospholipase L1 (2-acylglycerophosphotidate, n-C14:0), EC 3.1.1.5
   1-tetradecanoyl-sn-glycerol 3-phosphate + Water => Glycerol 3-phosphate + proton + tetradecanoate (n-C14:0)  (cytosol)
   Genes: HMPREF9991_RS06835 or EQW00_RS05520 or HMPREF9991_RS00035 or WP_001832556.1

39. glycerol-3-phosphate acyltransferase (C14:1), EC 2.3.1.15
   Glycerol 3-phosphate + cis-tetradec-7-enoyl-[acyl-carrier protein] (n-C14:1) => 1-tetradec-7-enoyl-sn-glycerol 3-phosphate + acyl carrier protein  (cytosol)
   Genes: plsY or (HMPREF9991_RS06475 and HMPREF9991_RS08195)

40. 1-tetradec-7-enoyl-sn-glycerol 3-phosphate O-acyltransferase (n-C14:1), EC 2.3.1.51
   1-tetradec-7-enoyl-sn-glycerol 3-phosphate + cis-tetradec-7-enoyl-[acyl-carrier protein] (n-C14:1) => acyl carrier protein + 1,2-ditetradec-7-enoyl-sn-glycerol 3-phosphate  (cytosol)
   Genes: EQW00_RS05675 or HMPREF9991_RS04185

41. CDP-diacylglycerol synthetase (n-C14:1), EC 2.7.7.41
   CTP + proton + 1,2-ditetradec-7-enoyl-sn-glycerol 3-phosphate => CDP-1,2-ditetradec-7-enoylglycerol + Diphosphate  (cytosol)
   Genes: HMPREF9991_RS06630 or EQW00_RS07940

42. Phosphatidylglycerol synthase (n-C14:1), EC 2.7.8.5
   CDP-1,2-ditetradec-7-enoylglycerol + Glycerol 3-phosphate => CMP + proton + Phosphatidylglycerophosphate (ditetradec-7-enoyl, n-C14:1)  (cytosol)
   Genes: WP_002439546.1 or HMPREF9991_RS06740

43. Lysophospholipase L1 (2-acylglycerophosphotidate, n-C14:1), EC 3.1.1.5
   1-tetradec-7-enoyl-sn-glycerol 3-phosphate + Water => Glycerol 3-phosphate + proton + tetradecenoate (n-C14:1)  (cytosol)
   Genes: EQW00_RS05520 or WP_001832556.1 or HMPREF9991_RS00035 or HMPREF9991_RS06835

44. glycerol-3-phosphate acyltransferase (C16:0), EC 2.3.1.15
   Glycerol 3-phosphate + Palmitoyl-ACP (n-C16:0ACP) => 1-hexadecanoyl-sn-glycerol 3-phosphate + acyl carrier protein  (cytosol)
   Genes: plsY or (HMPREF9991_RS08195 and HMPREF9991_RS06475)

45. palmitoyl-1-acylglycerol-3-phosphate O-acyltransferase, EC 2.3.1.51
   1-hexadecanoyl-sn-glycerol 3-phosphate + Palmitoyl-CoA (n-C16:0CoA) => Coenzyme A + 1,2-dihexadecanoyl-sn-glycerol 3-phosphate  (cytosol)
   Genes: EQW00_RS05675 or HMPREF9991_RS04185

46. CDP-diacylglycerol synthetase (n-C16:0), EC 2.7.7.41
   CTP + proton + 1,2-dihexadecanoyl-sn-glycerol 3-phosphate => CDP-1,2-dihexadecanoylglycerol + Diphosphate  (cytosol)
   Genes: HMPREF9991_RS06630 or EQW00_RS07940

47. Phosphatidylglycerol synthase (n-C16:0), EC 2.7.8.5
   CDP-1,2-dihexadecanoylglycerol + Glycerol 3-phosphate => CMP + proton + Phosphatidylglycerophosphate (dihexadecanoyl, n-C16:0)  (cytosol)
   Genes: HMPREF9991_RS06740 or WP_002439546.1

48. 1-hexadecanoyl-sn-glycerol 3-phosphate O-acyltransferase (n-C16:0), EC 2.3.1.51
   1-hexadecanoyl-sn-glycerol 3-phosphate + Palmitoyl-ACP (n-C16:0ACP) => acyl carrier protein + 1,2-dihexadecanoyl-sn-glycerol 3-phosphate  (cytosol)
   Genes: EQW00_RS05675 or HMPREF9991_RS04185

49. Lysophospholipase L1 (2-acylglycerophosphotidate, n-C16:0), EC 3.1.1.5
   1-hexadecanoyl-sn-glycerol 3-phosphate + Water => Glycerol 3-phosphate + proton + Hexadecanoate (n-C16:0)  (cytosol)
   Genes: HMPREF9991_RS00035 or WP_001832556.1 or EQW00_RS05520 or HMPREF9991_RS06835

50. glycerol-3-phosphate acyltransferase (C16:1), EC 2.3.1.15
   Glycerol 3-phosphate + cis-hexadec-9-enoyl-[acyl-carrier protein] (n-C16:1) => 1-hexadec-9-enoyl-sn-glycerol 3-phosphate + acyl carrier protein  (cytosol)
   Genes: plsY or (HMPREF9991_RS06475 and HMPREF9991_RS08195)

51. 1-hexadec-7-enoyl-sn-glycerol 3-phosphate O-acyltransferase (n-C16:1), EC 2.3.1.51
   1-hexadec-9-enoyl-sn-glycerol 3-phosphate + cis-hexadec-9-enoyl-[acyl-carrier protein] (n-C16:1) => acyl carrier protein + 1,2-dihexadec-9-enoyl-sn-glycerol 3-phosphate  (cytosol)
   Genes: EQW00_RS05675 or HMPREF9991_RS04185

52. CDP-diacylglycerol synthetase (n-C16:1), EC 2.7.7.41
   CTP + proton + 1,2-dihexadec-9-enoyl-sn-glycerol 3-phosphate => CDP-1,2-dihexadec-9-enoylglycerol + Diphosphate  (cytosol)
   Genes: HMPREF9991_RS06630 or EQW00_RS07940

53. Phosphatidylglycerol synthase (n-C16:1), EC 2.7.8.5
   CDP-1,2-dihexadec-9-enoylglycerol + Glycerol 3-phosphate => CMP + proton + Phosphatidylglycerophosphate (dihexadec-9-enoyl, n-C16:1)  (cytosol)
   Genes: HMPREF9991_RS06740 or WP_002439546.1

54. Lysophospholipase L1 (2-acylglycerophosphotidate, n-C16:1), EC 3.1.1.5
   1-hexadec-9-enoyl-sn-glycerol 3-phosphate + Water => Glycerol 3-phosphate + proton + Hexadecenoate (n-C16:1)  (cytosol)
   Genes: WP_001832556.1 or HMPREF9991_RS00035 or EQW00_RS05520 or HMPREF9991_RS06835

55. glycerol-3-phosphate acyltransferase (C18:0), EC 2.3.1.15
   Glycerol 3-phosphate + Octadecanoyl-ACP (n-C18:0ACP) => 1-octadecanoyl-sn-glycerol 3-phosphate + acyl carrier protein  (cytosol)
   Genes: plsY or (HMPREF9991_RS06475 and HMPREF9991_RS08195)

56. 1-octadecanoyl-sn-glycerol 3-phosphate O-acyltransferase (n-C18:0), EC 2.3.1.51
   1-octadecanoyl-sn-glycerol 3-phosphate + Octadecanoyl-ACP (n-C18:0ACP) => acyl carrier protein + 1,2-dioctadecanoyl-sn-glycerol 3-phosphate  (cytosol)
   Genes: HMPREF9991_RS04185 or EQW00_RS05675

57. Phosphatidate phosphatase (n-C18:0), EC 3.1.3.4
   Water + 1,2-dioctadecanoyl-sn-glycerol 3-phosphate => 1,2-Diacyl-sn-glycerol (dioctadecanoyl, n-C18:0) + hydrogenphosphate  (cytosol)

58. diacylglycerol kinase (n-C18:0), EC 2.7.1.107
   1,2-Diacyl-sn-glycerol (dioctadecanoyl, n-C18:0) + ATP => ADP + proton + 1,2-dioctadecanoyl-sn-glycerol 3-phosphate  (cytosol)
   Genes: WP_001830377.1 or HMPREF9991_RS07210 or EQW00_RS06400

59. Lysophospholipase L1 (2-acylglycerophosphotidate, n-C18:0), EC 3.1.1.5
   1-octadecanoyl-sn-glycerol 3-phosphate + Water => Glycerol 3-phosphate + proton + octadecanoate (n-C18:0)  (cytosol)
   Genes: EQW00_RS05520 or WP_001832556.1 or HMPREF9991_RS00035 or HMPREF9991_RS06835

60. glycerol-3-phosphate acyltransferase (C18:1), EC 2.3.1.15
   Glycerol 3-phosphate + cis-octadec-11-enoyl-[acyl-carrier protein] (n-C18:1) => 1-octadec-11-enoyl-sn-glycerol 3-phosphate + acyl carrier protein  (cytosol)
   Genes: plsY or (HMPREF9991_RS08195 and HMPREF9991_RS06475)

61. 1-octadec-7-enoyl-sn-glycerol 3-phosphate O-acyltransferase (n-C18:1), EC 2.3.1.51
   1-octadec-11-enoyl-sn-glycerol 3-phosphate + cis-octadec-11-enoyl-[acyl-carrier protein] (n-C18:1) => acyl carrier protein + 1,2-dioctadec-11-enoyl-sn-glycerol 3-phosphate  (cytosol)
   Genes: HMPREF9991_RS04185 or EQW00_RS05675

62. CDP-diacylglycerol synthetase (n-C18:1), EC 2.7.7.41
   CTP + proton + 1,2-dioctadec-11-enoyl-sn-glycerol 3-phosphate => CDP-1,2-dioctadec-11-enoylglycerol + Diphosphate  (cytosol)
   Genes: EQW00_RS07940 or HMPREF9991_RS06630

63. Phosphatidylglycerol synthase (n-C18:1), EC 2.7.8.5
   CDP-1,2-dioctadec-11-enoylglycerol + Glycerol 3-phosphate => CMP + proton + Phosphatidylglycerophosphate (dioctadec-11-enoyl, n-C18:1)  (cytosol)
   Genes: WP_002439546.1 or HMPREF9991_RS06740

64. Lysophospholipase L1 (2-acylglycerophosphotidate, n-C18:1), EC 3.1.1.5
   1-octadec-11-enoyl-sn-glycerol 3-phosphate + Water => Glycerol 3-phosphate + proton + octadecenoate (n-C18:1)  (cytosol)
   Genes: HMPREF9991_RS06835 or WP_001832556.1 or HMPREF9991_RS00035 or EQW00_RS05520

65. anteisopentadecanoyl-glycerol-3-phosphate O-acyltransferase, EC 2.3.1.15
   fa4coa,Anteiso-C15:0 CoA Anteisopentadecanoyl-CoA + Glycerol 3-phosphate + proton => 1-anteisopentadecanoyl-sn-glycerol 3-phosphate (12-methyl-tetradecanoyl, anteiso-C15) + Coenzyme A  (cytosol)
   Genes: plsY or (HMPREF9991_RS06475 and HMPREF9991_RS08195)

66. anteisopentadecanoyl-1-acylglycerol-3-phosphate O-acyltransferase, EC 2.3.1.51
   1-anteisopentadecanoyl-sn-glycerol 3-phosphate (12-methyl-tetradecanoyl, anteiso-C15) + fa4coa,Anteiso-C15:0 CoA Anteisopentadecanoyl-CoA => Coenzyme A + proton + 1,2-dianteisopentadecanoyl-sn-glycerol 3-phosphate (12-methyl-tetradecanoyl, anteiso-C15)  (cytosol)
   Genes: EQW00_RS05675 or HMPREF9991_RS04185

67. anteisopentadecanoyl-phosphatidate cytidylyltransferase, EC 2.7.7.41
   CTP + proton + 1,2-dianteisopentadecanoyl-sn-glycerol 3-phosphate (12-methyl-tetradecanoyl, anteiso-C15) => CDP-1,2-dianteisopentadecanoylglycerol (12-methyl-tetradecanoyl, anteiso-C15) + Diphosphate  (cytosol)
   Genes: HMPREF9991_RS06630 or EQW00_RS07940

68. anteisopentadecanoyl-CDPdiacylglycerolsn-glycerol-3-phosphate 3-phosphatidyltransferase, EC 2.7.8.5
   CDP-1,2-dianteisopentadecanoylglycerol (12-methyl-tetradecanoyl, anteiso-C15) + Glycerol 3-phosphate => CMP + proton + Phosphatidylglycerophosphate (12-methyl-tetradecanoyl, anteiso-C15)  (cytosol)
   Genes: WP_002439546.1 or HMPREF9991_RS06740

69. anteisoheptadecanoyl-glycerol-3-phosphate O-acyltransferase, EC 2.3.1.15
   fa12coa,Anteiso-C17:0 CoA Anteisoheptadecanoyl-CoA + Glycerol 3-phosphate => 1-anteisoheptadecanoyl-sn-glycerol 3-phosphate (14-methyl-hexadecanoyl, anteiso-C17) + Coenzyme A  (cytosol)
   Genes: plsY or (HMPREF9991_RS06475 and HMPREF9991_RS08195)

70. anteisoheptadecanoyl-1-acylglycerol-3-phosphate O-acyltransferase, EC 2.3.1.51
   1-anteisoheptadecanoyl-sn-glycerol 3-phosphate (14-methyl-hexadecanoyl, anteiso-C17) + fa12coa,Anteiso-C17:0 CoA Anteisoheptadecanoyl-CoA => Coenzyme A + 1,2-dianteisoheptadecanoyl-sn-glycerol 3-phosphate (14-methyl-hexadecanoyl, anteiso-C17)  (cytosol)
   Genes: EQW00_RS05675 or HMPREF9991_RS04185

71. anteisoheptadecanoyl-phosphatidate cytidylyltransferase, EC 2.7.7.41
   CTP + proton + 1,2-dianteisoheptadecanoyl-sn-glycerol 3-phosphate (14-methyl-hexadecanoyl, anteiso-C17) => CDP-1,2-dianteisoheptadecanoylglycerol (14-methyl-hexadecanoyl, anteiso-C17) + Diphosphate  (cytosol)
   Genes: HMPREF9991_RS06630 or EQW00_RS07940

72. anteisoheptadecanoyl-CDPdiacylglycerolsn-glycerol-3-phosphate 3-phosphatidyltransferase, EC 2.7.8.5
   CDP-1,2-dianteisoheptadecanoylglycerol (14-methyl-hexadecanoyl, anteiso-C17) + Glycerol 3-phosphate => CMP + proton + Phosphatidylglycerophosphate (14-methyl-hexadecanoyl, anteiso-C17)  (cytosol)
   Genes: WP_002439546.1 or HMPREF9991_RS06740

73. anteisoheptadecanoyl-Phosphatidylglycerophosphate phosphohydrolase, EC 3.1.3.27
   Water + Phosphatidylglycerophosphate (14-methyl-hexadecanoyl, anteiso-C17) => Phosphatidylglycerol (14-methyl-hexadecanoyl, anteiso-C17) + hydrogenphosphate  (cytosol)

74. anteisoheptadecanoyl-CDPdiacylglycerol-serine O-phosphatidyltransferase, EC 2.7.8.8
   CDP-1,2-dianteisoheptadecanoylglycerol (14-methyl-hexadecanoyl, anteiso-C17) + L-serine => CMP + proton + Phosphatidylserine (14-methyl-hexadecanoyl, anteiso-C17)  (cytosol)

75. anteisoheptadecanoyl-phosphatidylserine decarboxylase, EC 4.1.1.65
   proton + Phosphatidylserine (14-methyl-hexadecanoyl, anteiso-C17) => Carbon dioxide + Phosphatidylethanolamine (14-methyl-hexadecanoyl, anteiso-C17)  (cytosol)

76. anteisoheptadecanoyl-phosphatidic acid phosphatase, EC 3.1.3.4
   Water + 1,2-dianteisoheptadecanoyl-sn-glycerol 3-phosphate (14-methyl-hexadecanoyl, anteiso-C17) => 1,2-Dianteisoheptadecanoyl-sn-glycerol + hydrogenphosphate  (cytosol)

77. anteisoheptadecanoyl-UDP-glucosyltransferase (monoglucosyl)
   1,2-Dianteisoheptadecanoyl-sn-glycerol + UDPglucose <=> proton + Monoglucosyl-1,2 dianteisoheptadecanoylglycerol + UDP  (cytosol)
   Genes: HMPREF9991_RS08405

78. anteisoheptadecanoyl-UDP-glucosyltransferase (diglucosyl)
   Monoglucosyl-1,2 dianteisoheptadecanoylglycerol + UDPglucose <=> Diglucosyl-1,2 dianteisoheptadecanoylglycerol + proton + UDP  (cytosol)
   Genes: HMPREF9991_RS08405

79. anteisoheptadecanoyl-Diacylglycerol kinase, EC 2.7.1.107
   1,2-Dianteisoheptadecanoyl-sn-glycerol + ATP => ADP + proton + 1,2-dianteisoheptadecanoyl-sn-glycerol 3-phosphate (14-methyl-hexadecanoyl, anteiso-C17)  (cytosol)
   Genes: EQW00_RS06400 or WP_001830377.1 or HMPREF9991_RS07210

80. isotetradecanoyl-glycerol-3-phosphate O-acyltransferase, EC 2.3.1.15
   Glycerol 3-phosphate + proton + fa1coa,Iso-C14:0 CoA Isotetradecanoyl-CoA => 1-isotetradecanoyl-sn-glycerol 3-phosphate (12-methyl-tridecanoyl, iso-C14) + Coenzyme A  (cytosol)
   Genes: plsY or (HMPREF9991_RS08195 and HMPREF9991_RS06475)

81. isotetradecanoyl-1-acylglycerol-3-phosphate O-acyltransferase, EC 2.3.1.51
   1-isotetradecanoyl-sn-glycerol 3-phosphate (12-methyl-tridecanoyl, iso-C14) + fa1coa,Iso-C14:0 CoA Isotetradecanoyl-CoA => Coenzyme A + proton + 1,2-diisotetradecanoyl-sn-glycerol 3-phosphate (12-methyl-tridecanoyl, iso-C14)  (cytosol)
   Genes: EQW00_RS05675 or HMPREF9991_RS04185

82. isotetradecanoyl-phosphatidate cytidylyltransferase, EC 2.7.7.41
   CTP + proton + 1,2-diisotetradecanoyl-sn-glycerol 3-phosphate (12-methyl-tridecanoyl, iso-C14) => CDP-1,2-diisotetradecanoylglycerol (12-methyl-tridecanoyl, iso-C14) + Diphosphate  (cytosol)
   Genes: EQW00_RS07940 or HMPREF9991_RS06630

83. isotetradecanoyl-CDPdiacylglycerolsn-glycerol-3-phosphate 3-phosphatidyltransferase, EC 2.7.8.5
   CDP-1,2-diisotetradecanoylglycerol (12-methyl-tridecanoyl, iso-C14) + Glycerol 3-phosphate => CMP + proton + Phosphatidylglycerophosphate (12-methyltridecanoyl, iso-C14)  (cytosol)
   Genes: HMPREF9991_RS06740 or WP_002439546.1

84. isopentadecanoyl-glycerol-3-phosphate O-acyltransferase, EC 2.3.1.15
   Glycerol 3-phosphate + proton + fa3coa,Iso-C15:0 CoA Isopentadecanoyl-CoA => 1-isopentadecanoyl-sn-glycerol 3-phosphate (13-methyl-tetradecanoyl, iso-C15) + Coenzyme A  (cytosol)
   Genes: plsY or (HMPREF9991_RS08195 and HMPREF9991_RS06475)

85. isopentadecanoyl-1-acylglycerol-3-phosphate O-acyltransferase, EC 2.3.1.51
   1-isopentadecanoyl-sn-glycerol 3-phosphate (13-methyl-tetradecanoyl, iso-C15) + fa3coa,Iso-C15:0 CoA Isopentadecanoyl-CoA => Coenzyme A + proton + 1,2-diisopentadecanoyl-sn-glycerol 3-phosphate (13-methyl-tetradecanoyl, iso-C15)  (cytosol)
   Genes: EQW00_RS05675 or HMPREF9991_RS04185

86. isopentadecanoyl-phosphatidate cytidylyltransferase, EC 2.7.7.41
   CTP + proton + 1,2-diisopentadecanoyl-sn-glycerol 3-phosphate (13-methyl-tetradecanoyl, iso-C15) => CDP-1,2-diisopentadecanoylglycerol (13-methyl-tetradecanoyl, iso-C15) + Diphosphate  (cytosol)
   Genes: EQW00_RS07940 or HMPREF9991_RS06630

87. isopentadecanoyl-CDPdiacylglycerolsn-glycerol-3-phosphate 3-phosphatidyltransferase, EC 2.7.8.5
   CDP-1,2-diisopentadecanoylglycerol (13-methyl-tetradecanoyl, iso-C15) + Glycerol 3-phosphate => CMP + proton + Phosphatidylglycerophosphate (13-methyltetradecanoyl, iso-C15)  (cytosol)
   Genes: HMPREF9991_RS06740 or WP_002439546.1

88. isohexadecanoyl-glycerol-3-phosphate O-acyltransferase, EC 2.3.1.15
   Glycerol 3-phosphate + proton + fa6coa,Iso-C16:0 CoA Isohexadecanoyl-CoA => 1-isohexadecanoyl-sn-glycerol 3-phosphate (14-methyl-pentadecanoyl, iso-C16) + Coenzyme A  (cytosol)
   Genes: plsY or (HMPREF9991_RS06475 and HMPREF9991_RS08195)